Histidine metabolism in an organism or community that the file does not name
Subsystem of bin_10_unicycler (gzampieri/coco_paper), a genome-scale metabolic model of an organism or community that the file does not name. It holds 13 reactions and 13 genes.
The model file names no subsystems; reactions are grouped by the subsystem or pathway that their identifiers have in BiGG, VMH, KEGG or MetaCyc, so a group may be only a fragment of its pathway.

- ATP + Alpha-D-Ribose 5-phosphate <=> AMP + H+ + 5-Phospho-alpha-D-ribose 1-diphosphate in the cytosol. Phosphoribosylpyrophosphate synthetase (EC 2.7.6.1), encoded by bin_10_unicycler__2_299.
- ATP + 5-Phospho-alpha-D-ribose 1-diphosphate => Diphosphate + 1-(5-Phosphoribosyl)-ATP in the cytosol. ATP phosphoribosyltransferase (EC 2.4.2.17), encoded by bin_10_unicycler__10_47.
- H2O + 1-(5-Phosphoribosyl)-ATP => H+ + Diphosphate + 1-(5-Phosphoribosyl)-AMP in the cytosol. Phosphoribosyl-ATP pyrophosphatase (EC 3.6.1.31), encoded by bin_10_unicycler__10_41.
- H2O + 1-(5-Phosphoribosyl)-AMP => 1-(5-Phosphoribosyl)-5-[(5-phosphoribosylamino)methylideneamino]imidazole-4-carboxamide in the cytosol. Phosphoribosyl-AMP cyclohydrolase (EC 3.5.4.19), encoded by bin_10_unicycler__10_41.
- 1-(5-Phosphoribosyl)-5-[(5-phosphoribosylamino)methylideneamino]imidazole-4-carboxamide <=> 5-[(5-phospho-1-deoxyribulos-1-ylamino)methylideneamino]-1-(5-phosphoribosyl)imidazole-4-carboxamide in the cytosol. 1-(5-phosphoribosyl)-5-[(5-phosphoribosylamino)methylideneamino)imidazole-4-carboxamide isomerase (EC 5.3.1.16), encoded by bin_10_unicycler__10_43.
- L-Glutamine + 5-[(5-phospho-1-deoxyribulos-1-ylamino)methylideneamino]-1-(5-phosphoribosyl)imidazole-4-carboxamide => 5-Amino-1-(5-Phospho-D-ribosyl)imidazole-4-carboxamide + D-erythro-1-(Imidazol-4-yl)glycerol 3-phosphate + L-Glutamate + H+ in the cytosol. Imidazole-glycerol-3-phosphate synthase (EC 4.1.3.-), encoded by bin_10_unicycler__10_42.
- D-erythro-1-(Imidazol-4-yl)glycerol 3-phosphate => H2O + 3-(Imidazol-4-yl)-2-oxopropyl phosphate in the cytosol. Imidazoleglycerol-phosphate dehydratase (EC 4.2.1.19), encoded by bin_10_unicycler__10_44.
- L-Glutamate + 3-(Imidazol-4-yl)-2-oxopropyl phosphate => 2-Oxoglutarate + L-Histidinol phosphate in the cytosol. Histidinol-phosphate transaminase (EC 2.6.1.9), encoded by bin_10_unicycler__10_45.
- H2O + L-Histidinol phosphate => L-Histidinol + Phosphate in the cytosol. Histidinol-phosphatase (EC 3.1.3.15), encoded by bin_10_unicycler__2_50 or bin_10_unicycler__5_153.
- H2O + L-Histidinol + 2 NAD+ => 3 H+ + L-Histidine + 2 NADH in the cytosol. Histidinol dehydrogenase (EC 1.1.1.23), encoded by bin_10_unicycler__10_46.
- L-Histidine => Ammonium + Urocanate in the cytosol. Histidase r (EC 4.3.1.3), encoded by bin_10_unicycler__3_68.
- H2O + Urocanate => 4-Imidazolone-5-propanoate in the cytosol. Urocanase (EC 4.2.1.49), encoded by bin_10_unicycler__3_67.
- H2O + 4-Imidazolone-5-propanoate => H+ + N-Formimidoyl-L-glutamate in the cytosol. Imidazolonepropionase (EC 3.5.2.7), encoded by bin_10_unicycler__3_60.